Glyoxylate and dicarboxylate metabolism in Vibrio fluvialis I21563
Subsystem of AGORA2 Vibrio fluvialis I21563, a genome-scale metabolic model of Vibrio fluvialis I21563, version 2.01. It holds 11 reactions and 16 genes.

1. (R)-3-Hydroxybutanoyl-CoA:NADP+ oxidoreductase
   (R)-3-hydroxybutanoyl-CoA(4-) + NADP+ ⇌ Acetoacetyl-CoA + H+ + NADPH  (cytosol)
   Genes: ((g.210315.CDS.3905)) or ((g.210315.CDS.3905))
   MetaNetX MNXR11014

2. Formate Dehydrogenase, EC 1.2.1.2
   Formate + NAD+ → CO2 + NADH  (cytosol)
   Genes: ((g.210315.CDS.3293 or g.210315.CDS.1368)) or ((g.210315.CDS.3065 or g.210315.CDS.2822 or g.210315.CDS.1206))
   Rhea 15988; KEGG R00519; MetaNetX MNXR99475

3. Glycoaldehyde:CO2 ligase, EC 4.1.1.40
   CO2 + glycolaldehyde → H+ + 3-hydroxypyruvate  (cytosol)
   Genes: g.210315.CDS.3768 or g.210315.CDS.1311 or g.210315.CDS.2236
   MetaNetX MNXR3013

4. hydroxypyruvate isomerase, EC 5.3.1.22
   3-hydroxypyruvate ⇌ 2-Hydroxy-3-oxopropanoate  (cytosol)
   Genes: g.210315.CDS.3797
   MetaNetX MNXR3014

5. tartronate semialdehyde reductase irreversible
   2-Hydroxy-3-oxopropanoate + H+ + NADH → D-glycerate + NAD+  (cytosol)
   Genes: ((g.210315.CDS.3119)) or ((g.210315.CDS.3119))

6. tartronate semialdehyde reductase, NADP, EC 1.1.1.60
   2-Hydroxy-3-oxopropanoate + H+ + NADPH ⇌ D-glycerate + NADP+  (cytosol)
   Genes: ((g.210315.CDS.3119)) or ((g.210315.CDS.3119))
   MetaNetX MNXR6034

7. Glyoxylate synthase, reversible, EC 2.3.3.9
   CoA + H+ + L-malate ⇌ Acetyl-CoA + glyoxylate + H2O  (cytosol)
   Genes: g.210315.CDS.1633
   MetaNetX MNXR3388

8. Glyoxylate Oxidase
   glyoxylate + H2O + NAD+ → 2 H+ + NADH + oxalate(2-)  (cytosol)
   Genes: g.210315.CDS.3827 or g.210315.CDS.3708
   MetaNetX MNXR100304

9. Glycolate dehydrogenase (NAD), EC 1.1.1.26
   glyoxylate + H+ + NADH → glycolate + NAD+  (cytosol)
   Genes: g.210315.CDS.536
   MetaNetX MNXR2759

10. Glycolate Dehydrogenase (NADP), EC 1.1.1.79
   glyoxylate + H+ + NADPH → glycolate + NADP+  (cytosol)
   Genes: g.210315.CDS.536
   Rhea 10995; KEGG R00465; MetaNetX MNXR100332

11. Phosphoglycolate Phosphatase, EC 3.1.3.18
   2-phosphonatoglycolate(3-) + H2O → glycolate + phosphate  (cytosol)
   Genes: g.210315.CDS.716
   MetaNetX MNXR4193

Genes: g.210315.CDS.3905, g.210315.CDS.3293, g.210315.CDS.1368, g.210315.CDS.3065, g.210315.CDS.2822, g.210315.CDS.1206, g.210315.CDS.3768, g.210315.CDS.1311, g.210315.CDS.2236, g.210315.CDS.3827, g.210315.CDS.3708, g.210315.CDS.1633, g.210315.CDS.536, g.210315.CDS.3797, g.210315.CDS.716, g.210315.CDS.3119